Diaphorobacter-nitroreducens (paromita98/RECONSTRUCTION-OF-GENOME-SCALE-METABOLIC-MODEL): UDP-N-acetylmuramoyl-pentapeptide biosynthesis III (meso-diaminopimelate containing)
Organism: Diaphorobacter nitroreducens
8 reactions and 5 genes.

1. Phosphoenolpyruvate:UDP-N-acetyl-D-glucosamine 1-carboxyvinyl-transferase (rxn00461_c0), EC 2.5.1.7
   Phosphoenolpyruvate + UDP-N-acetylglucosamine → Phosphate + UDP-N-acetylglucosamine enolpyruvate  (cytosol)
   Genes: NZ_CP016278_1_2417735_2416416

2. UDP-N-acetylmuramate:NADP+ oxidoreductase (rxn02284_c0), EC 1.3.1.98, 1.1.1.158
   H+ + NADH + UDP-N-acetylglucosamine enolpyruvate → NAD + UDP-MurNAc  (cytosol)
   Genes: NZ_CP016278_1_548213_549256

3. UDP-N-acetylmuramate:L-alanine ligase (ADP-forming) (rxn02286_c0), EC 6.3.2.8
   ATP + L-Alanine + UDP-MurNAc → Phosphate + H+ + ADP + UDP-N-acetylmuramoyl-L-alanine  (cytosol)
   Genes: NZ_CP016278_1_3823472_3824842

4. UDP-N-acetylmuramate:NADP+ oxidoreductase (rxn02285_c0), EC 1.3.1.98, 1.1.1.158
   H+ + NADPH + UDP-N-acetylglucosamine enolpyruvate → NADP + UDP-MurNAc  (cytosol)
   Genes: NZ_CP016278_1_548213_549256

5. D-AlanineD-Alanine ligase (ADP-forming) (rxn00851_c0), EC 6.3.2.4
   ATP + 2 D-Alanine → Phosphate + H+ + ADP + Ala-Ala  (cytosol)
   Genes: NZ_CP016278_1_3824938_3825852

6. UDP-N-acetylmuramoyl-L-alanyl-D-glutamyl-L-lysine:alanyl-D-alanine ligase (ADP-forming) (rxn03140_c0), EC 6.3.2.10
   ATP + Ala-Ala + UDP-N-acetylmuramoyl-L-alanyl-D-glutamyl-L-lysine → Phosphate + H+ + ADP + UDP-N-acetylmuramoyl-L-alanyl-D-glutamyl-L-lysyl-D-alanyl-D-alanine  (cytosol)

7. UDP-N-acetylmuramoyl-L-alanyl-D-glutamyl-meso-2,6-diaminoheptanedioate:D-alanyl-D-alanine ligase(ADP-forming) (rxn03164_c0), EC 6.3.2.10
   ATP + Ala-Ala + UDP-N-acetylmuramoyl-L-alanyl-D-gamma-glutamyl-meso-2-6-diaminopimelate → Phosphate + H+ + ADP + UDP-N-acetylmuramoyl-L-alanyl-D-glutamyl-6-carboxy-L-lysyl-D-alanyl- D-alanine  (cytosol)

8. UDP-N-acetylmuramoyl-L-alanyl-D-glutamate:(L)-meso-2,6-diaminoheptanedioate gamma-ligase (ADP-forming) (rxn02011_c0), EC 6.3.2.13
   ATP + meso-2,6-Diaminopimelate + UDP-N-acetylmuramoyl-L-alanyl-D-glutamate → Phosphate + H+ + ADP + UDP-N-acetylmuramoyl-L-alanyl-D-gamma-glutamyl-meso-2-6-diaminopimelate  (cytosol)
   Genes: NZ_CP016278_1_3814884_3816383

Genes: NZ_CP016278_1_2417735_2416416, NZ_CP016278_1_3824938_3825852, NZ_CP016278_1_3814884_3816383, NZ_CP016278_1_548213_549256, NZ_CP016278_1_3823472_3824842